Pentose and glucuronate interconversions in Bifidobacterium longum subsp. longum F8
Subsystem of Path2Models BMID000000142705, a genome-scale metabolic model of Bifidobacterium longum subsp. longum F8. It holds 6 reactions and 6 genes.
The model assigns no subsystems; reactions are grouped by the KEGG pathway of their KEGG reaction, so a group may be only a fragment of its pathway. Arrows are two-way because the pipeline did not curate directions.

1. D-Ribulose-5-phosphate 3-epimerase, EC 5.1.3.1
   D-xylulose 5-phosphate(2-) ⇌ D-ribulose 5-phosphate(2-)  (intracellular)
   Genes: BIL_09730
   KEGG R01529

2. beta-D-glucuronoside glucuronosohydrolase, EC 3.2.1.31
   acceptor beta-D-glucuronoside + H2O ⇌ D-glucopyranuronate + a primary alcohol  (intracellular)
   Genes: BIL_13050
   KEGG R01478

3. L-Arabinose aldose-ketose-isomerase, EC 5.3.1.4
   L-arabinopyranose ⇌ L-Ribulose  (intracellular)
   Genes: BIL_15280
   KEGG R01761

4. L-ribulose-5-phosphate 4-epimerase, EC 5.1.3.4
   D-xylulose 5-phosphate(2-) ⇌ L-ribulose 5-phosphate(2-)  (intracellular)
   Genes: BIL_15290
   KEGG R05850

5. ATP:D-xylulose 5-phosphotransferase, EC 2.7.1.17
   H(+) + D-xylulose 5-phosphate(2-) + ADP ⇌ ATP + D-Xylulose  (intracellular)
   Genes: BIL_06550
   KEGG R01639

6. D-xylose aldose-ketose-isomerase, EC 5.3.1.5
   D-xylose ⇌ D-Xylulose  (intracellular)
   Genes: BIL_02860
   KEGG R01432

Genes: BIL_09730, BIL_13050, BIL_15280, BIL_15290, BIL_06550, BIL_02860